Urea cycle in Leuconostoc argentinum KCTC 3773
Subsystem of AGORA 1.03 Leuconostoc argentinum KCTC 3773, a genome-scale metabolic model of Leuconostoc argentinum KCTC 3773. It holds 5 reactions and 4 genes.

1. N-acetylglutamate synthase, EC 2.3.1.1
   Acetyl-CoA + L-glutamate(1-) -> N-acetyl-L-glutamate(2-) + Coenzyme A + proton  (cytosol)

2. N-acetyl-g-glutamyl-phosphate reductase, EC 1.2.1.38
   2-acetamido-5-oxopentanoate + Nicotinamide adenine dinucleotide phosphate + hydrogenphosphate <-> N-acetyl-L-gamma-glutamyl phosphate(3-) + proton + Nicotinamide adenine dinucleotide phosphate - reduced  (cytosol)
   Genes: 886872.3.peg.1238

3. L-Glutamate 5-Semialdehyde Dehydratase (Spontaneous)
   L-Glutamate 5-semialdehyde -> 1-Pyrroline-5-carboxylate + Water + proton  (cytosol)
   Genes: unknown gene

4. ornithine carbamoyltransferase, EC 2.1.3.3
   Carbamoyl phosphate + Ornithine <-> L-citrulline + proton + hydrogenphosphate  (cytosol)
   Genes: g.28083.CDS.863 or g.28083.CDS.557

5. Ornithine Decarboxylase, EC 4.1.1.17
   proton + Ornithine -> carbon dioxide + Putrescine  (cytosol)
   Genes: g.28083.CDS.145